Pelotomaculum_0 (cgj-tang/MAMBO_MCMC_run): Folate biosynthesis
Organism: Pelotomaculum thermopropionicum SI
12 reactions and 7 genes.
The model file names no subsystems; reactions are grouped by the subsystem or pathway that their identifiers have in BiGG, VMH, KEGG or MetaCyc, so a group may be only a fragment of its pathway.

reaction | equation | compartment | EC | gene rule | PMID
chorismate:L-glutamine aminotransferase | L-Glutamine + Chorismate <=> L-Glutamate + ADC | cytosol_0 | 2.6.1.85 | fig|370438.4.peg.1839 | -
7,8-dihydropteroate:L-glutamate ligase (ADP-forming) | ATP + L-Glutamate + Dihydropteroate => ADP + Phosphate + H+ + Dihydrofolate | cytosol_0 | 6.3.2.12, 6.3.2.17 | (fig|370438.4.peg.918) and (fig|370438.4.peg.918) | -
Tetrahydrofolate:L-glutamate gamma-ligase (ADP-forming) | ATP + L-Glutamate + Tetrahydrofolate => ADP + Phosphate + H+ + THF-L-glutamate | cytosol_0 | 6.3.2.17 | (fig|370438.4.peg.918) and (fig|370438.4.peg.918) | -
GTP 8 9 hydrolase | H2O + GTP => Formamidopyrimidine nucleoside triphosphate | cytosol_0 | 3.5.4.16 | fig|370438.4.peg.1580 | -
formamidopyrimidine nucleoside triphosphate amidohydrolase | H2O + Formamidopyrimidine nucleoside triphosphate <=> Formate + H+ + 2,5-Diaminopyrimidine nucleoside triphosphate | cytosol_0 | 3.5.4.16 | fig|370438.4.peg.1580 | -
2 5 Diaminopyrimidine nucleoside triphosphate mutase | 2,5-Diaminopyrimidine nucleoside triphosphate <=> 2,5-Diamino-6-(5'-triphosphoryl-3',4'-trihydroxy-2'-oxopentyl)- amino-4-oxopyrimidine | cytosol_0 | 3.5.4.16 | fig|370438.4.peg.1580 | -
2 Amino 4 hydroxy 6 erythro 1 2 3 trihydroxypropyl dihydropteridine triphosphate hydrolase | 2,5-Diamino-6-(5'-triphosphoryl-3',4'-trihydroxy-2'-oxopentyl)- amino-4-oxopyrimidine => H2O + 7,8-Dihydroneopterin 3'-triphosphate | cytosol_0 | 3.5.4.16 | fig|370438.4.peg.1580 | -
2 Amino 4 hydroxy 6 erythro 1 2 3 trihydroxypropyl dihydropteridine triphosphate phosphohydrolase alkaline optimum | 3 H2O + 7,8-Dihydroneopterin 3'-triphosphate => 3 Phosphate + 3 H+ + Dihydroneopterin | cytosol_0 | 3.1.3.1 | fig|370438.4.peg.798 | -
2 amino 4 hydroxy 6 D erythro 1 2 3 trihydroxypropyl 7 8 dihydropteridine glycolaldehyde lyase | Dihydroneopterin <=> Glycolaldehyde + 6-hydroxymethyl dihydropterin | cytosol_0 | 4.1.2.25 | fig|370438.4.peg.235 | -
ATP 2 amino 4 hydroxy 6 hydroxymethyl 7 8 dihydropteridine 6 pyrophosphotransferase | ATP + 6-hydroxymethyl dihydropterin <=> AMP + H+ + 2-Amino-4-hydroxy-6-hydroxymethyl-7-8-dihydropteridinediphosphate | cytosol_0 | 2.7.6.3 | fig|370438.4.peg.236 | -
2 amino 4 hydroxy 6 hydroxymethyl 7 8 dihydropteridine diphosphate 4 aminobenzoate 2 amino 4 hydroxydihydropteridine 6 methenyltransferase | ABEE + 2-Amino-4-hydroxy-6-hydroxymethyl-7-8-dihydropteridinediphosphate => PPi + H+ + Dihydropteroate | cytosol_0 | 2.5.1.15 | fig|370438.4.peg.234 | -
2 amino 4 hydroxy 6 hydroxymethyl 7 8 dihydropteridine 4 aminobenzoate 2 amino 4 hydroxydihydropteridine 6 methenyltransferase | ABEE + 6-hydroxymethyl dihydropterin <=> H2O + Dihydropteroate | cytosol_0 | 2.5.1.15 | fig|370438.4.peg.234 | -